# Purine metabolism - Lachnospiraceae bacterium JLR.KK008
KEGG pathway lbp00230
Organism: Lachnospiraceae bacterium JLR.KK008 (Prokaryotes > Bacteria > Clostridia > unclassified Lachnospiraceae)
Derived from the reference map by orthology, which does not show that the pathway is active here.
Only part of this genome's gene assignments is listed here.
Class: Metabolism > Nucleotide metabolism

De novo purine biosynthesis, PRPP + glutamine => IMP (module M00048, partly present):
Step 1: 5-Phospho-alpha-D-ribose 1-diphosphate + L-Glutamine => 5-Phosphoribosylamine. 5-Phosphoribosylamine + Diphosphate + L-Glutamate <=> L-Glutamine + 5-Phospho-alpha-D-ribose 1-diphosphate + H2O (R01072, EC 2.4.2.14). Catalysed by amidophosphoribosyltransferase: purF (V1224_06730).
Step 2: 5-Phosphoribosylamine => 5'-Phosphoribosylglycinamide. ATP + 5-Phosphoribosylamine + Glycine <=> ADP + Orthophosphate + 5'-Phosphoribosylglycinamide (R04144, EC 6.3.4.13). Catalysed by phosphoribosylamine---glycine ligase: purD (V1224_06430).
Step 3: 5'-Phosphoribosylglycinamide => 5'-Phosphoribosyl-N-formylglycinamide. 10-Formyltetrahydrofolate + 5'-Phosphoribosylglycinamide <=> Tetrahydrofolate + 5'-Phosphoribosyl-N-formylglycinamide (R04325, EC 2.1.2.2). Catalysed by phosphoribosylglycinamide formyltransferase 1: purN (V1224_06425).
Step 4: 5'-Phosphoribosyl-N-formylglycinamide => 2-(Formamido)-N1-(5'-phosphoribosyl)acetamidine. Reaction R04463.
Step 5: 2-(Formamido)-N1-(5'-phosphoribosyl)acetamidine => Aminoimidazole ribotide. ATP + 2-(Formamido)-N1-(5'-phosphoribosyl)acetamidine <=> ADP + Orthophosphate + Aminoimidazole ribotide (R04208, EC 6.3.3.1). Catalysed by phosphoribosylformylglycinamidine cyclo-ligase: purM (V1224_06420).
Step 6: Aminoimidazole ribotide => 5-Carboxyamino-1-(5-phospho-D-ribosyl)imidazole. Reaction R07404.
Step 7: 5-Carboxyamino-1-(5-phospho-D-ribosyl)imidazole <=> 1-(5-Phospho-D-ribosyl)-5-amino-4-imidazolecarboxylate (R07405, EC 5.4.99.18). Catalysed by 5-(carboxyamino)imidazole ribonucleotide mutase: purE (V1224_06415).
Step 8: 1-(5-Phospho-D-ribosyl)-5-amino-4-imidazolecarboxylate <=> 1-(5'-Phosphoribosyl)-5-amino-4-(N-succinocarboxamide)-imidazole. ATP + 1-(5-Phospho-D-ribosyl)-5-amino-4-imidazolecarboxylate + L-Aspartate <=> ADP + Orthophosphate + 1-(5'-Phosphoribosyl)-5-amino-4-(N-succinocarboxamide)-imidazole (R04591, EC 6.3.2.6). Catalysed by phosphoribosylaminoimidazole-succinocarboxamide synthase: purC (V1224_06725).
Step 9: 1-(5'-Phosphoribosyl)-5-amino-4-(N-succinocarboxamide)-imidazole <=> 1-(5'-Phosphoribosyl)-5-amino-4-imidazolecarboxamide. 1-(5'-Phosphoribosyl)-5-amino-4-(N-succinocarboxamide)-imidazole <=> Fumarate + 1-(5'-Phosphoribosyl)-5-amino-4-imidazolecarboxamide (R04559, EC 4.3.2.2). Catalysed by adenylosuccinate lyase: purB (V1224_06735).
Step 10: 1-(5'-Phosphoribosyl)-5-amino-4-imidazolecarboxamide => 1-(5'-Phosphoribosyl)-5-formamido-4-imidazolecarboxamide. Reaction R04560 or R06975.
Step 11: 1-(5'-Phosphoribosyl)-5-formamido-4-imidazolecarboxamide <=> IMP. Reaction R01127.

Guanine ribonucleotide biosynthesis, IMP => GDP,GTP (module M00050, partly present):
Step 1: IMP => Xanthosine 5'-phosphate. IMP + NAD+ + H2O <=> Xanthosine 5'-phosphate + NADH + H+ (R01130, EC 1.1.1.205). Catalysed by IMP dehydrogenase: guaB (V1224_03250).
Step 2: Xanthosine 5'-phosphate => GMP. ATP + Xanthosine 5'-phosphate + Ammonia <=> AMP + Diphosphate + GMP (R01230, EC 6.3.5.2). Catalysed by GMP synthase (glutamine-hydrolysing): guaA (V1224_01095). Alternatively: ATP + Xanthosine 5'-phosphate + L-Glutamine + H2O <=> AMP + Diphosphate + GMP + L-Glutamate (R01231, EC 6.3.5.2). Catalysed by GMP synthase (glutamine-hydrolysing): guaA.
Step 3: GMP <=> GDP. ATP + GMP <=> ADP + GDP (R00332, EC 2.7.4.8). Catalysed by guanylate kinase: gmk (V1224_10810).
Step 4: GDP <=> GTP. Reaction R00330.

Further reactions:
  Adenosine => Inosine. Adenosine + H2O <=> Inosine + Ammonia (R01560, EC 3.5.4.4). Catalysed by purine-nucleoside/S-methyl-5'-thioadenosine phosphorylase / adenosine deaminase: pgeF (V1224_09655).
  Inosine <=> Hypoxanthine. Inosine + Orthophosphate <=> Hypoxanthine + alpha-D-Ribose 1-phosphate (R01863, EC 2.4.2.1). Catalysed by purine-nucleoside phosphorylase: V1224_08050; purine-nucleoside phosphorylase: deoD (V1224_05925); purine-nucleoside/S-methyl-5'-thioadenosine phosphorylase / adenosine deaminase: pgeF.
  N6-(1,2-Dicarboxyethyl)-AMP => AMP. N6-(1,2-Dicarboxyethyl)-AMP <=> Fumarate + AMP (R01083, EC 4.3.2.2). Catalysed by adenylosuccinate lyase: purB.
  Guanosine <=> Guanine. Guanosine + Orthophosphate <=> Guanine + alpha-D-Ribose 1-phosphate (R02147, EC 2.4.2.1). Catalysed by purine-nucleoside phosphorylase: V1224_08050; purine-nucleoside phosphorylase: deoD; purine-nucleoside/S-methyl-5'-thioadenosine phosphorylase / adenosine deaminase: pgeF.
  Hypoxanthine => IMP. IMP + Diphosphate <=> Hypoxanthine + 5-Phospho-alpha-D-ribose 1-diphosphate (R01132, EC 2.4.2.8). Catalysed by hypoxanthine phosphoribosyltransferase: hpt (V1224_15100).
  Adenine <=> Deoxyadenosine. Deoxyadenosine + Orthophosphate <=> Adenine + 2-Deoxy-D-ribose 1-phosphate (R02557, EC 2.4.2.1). Catalysed by purine-nucleoside phosphorylase: V1224_08050; purine-nucleoside phosphorylase: deoD.
  Deoxyinosine <=> Hypoxanthine. Deoxyinosine + Orthophosphate <=> Hypoxanthine + 2-Deoxy-D-ribose 1-phosphate (R02748, EC 2.4.2.1). Catalysed by purine-nucleoside phosphorylase: V1224_08050; purine-nucleoside phosphorylase: deoD.
  Adenosine <=> Adenine. Adenosine + Orthophosphate <=> Adenine + alpha-D-Ribose 1-phosphate (R01561, EC 2.4.2.1). Catalysed by purine-nucleoside phosphorylase: V1224_08050; purine-nucleoside phosphorylase: deoD; purine-nucleoside/S-methyl-5'-thioadenosine phosphorylase / adenosine deaminase: pgeF.
  Xanthine => Xanthosine 5'-phosphate. Xanthosine 5'-phosphate + Diphosphate <=> Xanthine + 5-Phospho-alpha-D-ribose 1-diphosphate (R02142, EC 2.4.2.22, 2.4.2.8). Catalysed by hypoxanthine phosphoribosyltransferase: hpt; xanthine phosphoribosyltransferase: V1224_04235.
  Xanthosine <=> Xanthine. Xanthosine + Orthophosphate <=> Xanthine + alpha-D-Ribose 1-phosphate (R02297, EC 2.4.2.1). Catalysed by purine-nucleoside phosphorylase: V1224_08050; purine-nucleoside phosphorylase: deoD.
  ATP => dATP. ATP + Formate <=> dATP + CO2 + H2O (R11634, EC 1.1.98.6). Catalysed by ribonucleoside-triphosphate reductase (formate): nrdD (V1224_02860), nrdD (V1224_08100).
  Guanine => GMP. GMP + Diphosphate <=> Guanine + 5-Phospho-alpha-D-ribose 1-diphosphate (R01229, EC 2.4.2.22, 2.4.2.8). Catalysed by hypoxanthine phosphoribosyltransferase: hpt; xanthine phosphoribosyltransferase: V1224_04235.
  dGMP <=> dGDP. ATP + dGMP <=> ADP + dGDP (R02090, EC 2.7.4.8). Catalysed by guanylate kinase: gmk.
  N6-Succino-2-amino-2'-deoxyadenylate => dZMP. N6-Succino-2-amino-2'-deoxyadenylate <=> dZMP + Fumarate (R12851, EC 4.3.2.2). Catalysed by adenylosuccinate lyase: purB.
  dZMP => dZDP. dZMP + ATP <=> dZDP + ADP (R12852, EC 2.7.4.8). Catalysed by guanylate kinase: gmk.
  Deoxyguanosine <=> Guanine. Deoxyguanosine + Orthophosphate <=> Guanine + 2-Deoxy-D-ribose 1-phosphate (R01969, EC 2.4.2.1). Catalysed by purine-nucleoside phosphorylase: V1224_08050; purine-nucleoside phosphorylase: deoD.
  dGTP => Deoxyguanosine. dGTP + H2O <=> Deoxyguanosine + Triphosphate (R01856, EC 3.1.5.1). Catalysed by dGTPase: V1224_05035.
  GTP => dGTP. GTP + Formate <=> dGTP + CO2 + H2O (R11633, EC 1.1.98.6). Catalysed by ribonucleoside-triphosphate reductase (formate): nrdD.
  Sulfate => Adenylyl sulfate. ATP + Sulfate <=> Diphosphate + Adenylyl sulfate (R00529, EC 2.7.7.4). Catalysed by bifunctional enzyme CysN/CysC: cysC (V1224_10290); sulfate adenylyltransferase subunit 2: cysD (V1224_10295).
  Adenylyl sulfate => 3'-Phosphoadenylyl sulfate. ATP + Adenylyl sulfate <=> ADP + 3'-Phosphoadenylyl sulfate (R00509, EC 2.7.1.25). Catalysed by bifunctional enzyme CysN/CysC: cysC.
